# Cardiolipin Biosynthesis CL(a-13:0/i-17:0/i-19:0/i-15:0) (SMP0047111, PW048017)

Organism: Homo sapiens
Category: Disease

## Reactions and transport
1. NADH + Dihydroxyacetone phosphate + Hydrogen Ion => NAD + Glycerol 3-phosphate; catalyst: Glycerol-3-phosphate dehydrogenase [NAD(+)], cytoplasmic (GPD1)
2. Anteisotridecanoyl-CoA + Glycerol 3-phosphate => Coenzyme A + LPA(a-13:0/0:0); catalyst: Glycerol-3-phosphate acyltransferase 1, mitochondrial (GPAM)
3. Isoheptadecanoyl-CoA + LPA(a-13:0/0:0) => Coenzyme A + PA(a-13:0/i-17:0); catalyst: 1-acyl-sn-glycerol-3-phosphate acyltransferase epsilon (AGPAT5)
4. Cytidine triphosphate + PA(a-13:0/i-17:0) => CDP-DG(a-13:0/i-17:0) + Pyrophosphate; catalyst: Phosphatidate cytidylyltransferase 2 (CDS2); EC 2.7.7.41
5. CDP-DG(a-13:0/i-17:0) + Glycerol 3-phosphate => Cytidine monophosphate + PGP(a-13:0/i-17:0); catalyst: CDP-diacylglycerol--glycerol-3-phosphate 3-phosphatidyltransferase, mitochondrial (PGS1); EC 2.7.8.5
6. Water + PGP(a-13:0/i-17:0) => Phosphate + PG(a-13:0/i-17:0); catalyst: Phosphatidylglycerophosphatase and protein-tyrosine phosphatase 1 (PTPMT1)
7. CDP-DG(i-19:0/i-15:0) + PG(a-13:0/i-17:0) => Cytidine monophosphate + CL(a-13:0/i-17:0/i-19:0/i-15:0); catalyst: Cardiolipin synthase (CRLS1)

## Linked pathways
Glycolysis via Dihydroxyacetone phosphate

## Proteins
Phosphatidate cytidylyltransferase 2 (CDS2, O95674); Cardiolipin synthase (CRLS1, Q9UJA2); CDP-diacylglycerol--glycerol-3-phosphate 3-phosphatidyltransferase, mitochondrial (PGS1, Q32NB8); Glycerol-3-phosphate acyltransferase 1, mitochondrial (GPAM, Q9HCL2); Glycerol-3-phosphate dehydrogenase [NAD(+)], cytoplasmic (GPD1, P21695); Phosphatidylglycerophosphatase and protein-tyrosine phosphatase 1 (PTPMT1, Q8WUK0); 1-acyl-sn-glycerol-3-phosphate acyltransferase epsilon (AGPAT5, Q9NUQ2)

## Metabolites
Anteisotridecanoyl-CoA; CDP-DG(a-13:0/i-17:0); CDP-DG(i-19:0/i-15:0); CL(a-13:0/i-17:0/i-19:0/i-15:0); Coenzyme A; Cytidine monophosphate; Cytidine triphosphate; Dihydroxyacetone phosphate; Glycerol 3-phosphate; Hydrogen Ion; Isoheptadecanoyl-CoA; LPA(a-13:0/0:0); NAD; NADH; PA(a-13:0/i-17:0); PG(a-13:0/i-17:0); PGP(a-13:0/i-17:0); Phosphate; Pyrophosphate; Water

## Description
Cardiolipin (CL) is an important component of the inner mitochondrial membrane where it constitutes about 20% of the total lipid composition. It is essential for the optimal function of numerous enzymes that are involved in mitochondrial energy metabolism. (Wikipedia) Cardiolipin biosynthesis occurs mainly in the mitochondria, but there also exists an alternative synthesis route for CDP-diacylglycerol that takes place in the endoplasmic reticulum. This second route may supplement this pathway. All membrane-localized enzymes are coloured dark green in the image. First, dihydroxyacetone phosphate (or glycerone phosphate) from glycolysis is used by the cytosolic enzyme glycerol-3-phosphate dehydrogenase [NAD(+)] to synthesize sn-glycerol 3-phosphate. Second, the mitochondrial outer membrane enzyme glycerol-3-phosphate acyltransferase esterifies an acyl-group to the sn-1 position of sn-glycerol 3-phosphate to form 1-acyl-sn-glycerol 3-phosphate (lysophosphatidic acid or LPA). Third, the enzyme 1-acyl-sn-glycerol-3-phosphate acyltransferase converts LPA into phosphatidic acid (PA or 1,2-diacyl-sn-glycerol 3-phosphate) by esterifying an acyl-group to the sn-2 position of the glycerol backbone. PA is then transferred to the inner mitochondrial membrane to continue cardiolipin synthesis. Fourth, magnesium-dependent phosphatidate cytidylyltransferase catalyzes the conversion of PA into CDP-diacylglycerol. Fifth, CDP-diacylglycerol--glycerol-3-phosphate 3-phosphatidyltransferase synthesizes phosphatidylglycerophosphate (PGP). Sixth, phosphatidylglycerophosphatase and protein-tyrosine phosphatase dephosphorylates PGP to form phosphatidylglycerol (PG). Last, cardiolipin synthase catalyzes the synthesis of cardiolipin by transferring a phosphatidyl group from a second CDP-diacylglycerol to PG. It requires a divalent metal cation cofactor. Newly synthesized cardiolipins undergo remodeling, a process carried out by the enzyme tafazzin. A mutated tafazzin gene disrupts this post-synthetic remodeling and causes Barth syndrome (BTHS), an X-linked human disease (PMID: 16973164). BTHS patients seem to lack acyl specificity and consequently, many potential cardiolipin species can exist (PMID: 16226238).

## References
PMID 16678169, PMID 21173190, PMID 22409430, PMID 18238778, PMID 16460752, PMID 24549054, PMID 7772607, PMID 14702039, PMID 17974005